A KEGG organism pathway
Organism: Nomia melanderi (Alkali bee) (Eukaryotes > Animals > Insects > Hymenoptera)
The steps and any description are KEGG's general ones. This genome's genes are matched to them by orthology.

[Reaction sequence 1]
1) ADP => dADP. dADP + Thioredoxin disulfide + H2O <=> Thioredoxin + ADP (R02017, EC 1.17.4.1). Catalysed by ribonucleoside-diphosphate reductase subunit M1: RnrL (116429690); ribonucleoside-diphosphate reductase subunit M2: RnrS (116431464).
2) dADP <=> dATP. ATP + dADP <=> ADP + dATP (R01137, EC 2.7.4.6). Catalysed by nucleoside-diphosphate kinase: awd (116425186), nmdyn-D7 (116426192), 116435203.
3) New starting compound: GDP => dGDP. dGDP + Thioredoxin disulfide + H2O <=> GDP + Thioredoxin (R02019, EC 1.17.4.1). Catalysed by ribonucleoside-diphosphate reductase subunit M1: RnrL; ribonucleoside-diphosphate reductase subunit M2: RnrS.
4) dGDP <=> dGTP. ATP + dGDP <=> ADP + dGTP (R01857, EC 2.7.4.6). Catalysed by nucleoside-diphosphate kinase: awd, nmdyn-D7, 116435203.
5) New starting compound: CDP => dCDP. dCDP + Thioredoxin disulfide + H2O <=> Thioredoxin + CDP (R02024, EC 1.17.4.1). Catalysed by ribonucleoside-diphosphate reductase subunit M1: RnrL; ribonucleoside-diphosphate reductase subunit M2: RnrS.
6) dCDP <=> dCTP. ATP + dCDP <=> ADP + dCTP (R02326, EC 2.7.4.6). Catalysed by nucleoside-diphosphate kinase: awd, nmdyn-D7, 116435203.
7) New starting compound: UDP <=> dUDP. dUDP + Thioredoxin disulfide + H2O <=> Thioredoxin + UDP (R02018, EC 1.17.4.1). Catalysed by ribonucleoside-diphosphate reductase subunit M1: RnrL; ribonucleoside-diphosphate reductase subunit M2: RnrS.
8) dUDP <=> dUTP. ATP + dUDP <=> ADP + dUTP (R02331, EC 2.7.4.6). Catalysed by nucleoside-diphosphate kinase: awd, nmdyn-D7, 116435203.

[Reaction sequence 2]
1) AMP => IMP. AMP + H2O <=> IMP + Ammonia (R00181, EC 3.5.4.6). Catalysed by AMP deaminase: AMPdeam (116429534).
2) IMP => Inosine. IMP + H2O <=> Inosine + Orthophosphate (R01126, EC 3.1.3.5). Catalysed by 5'-nucleotidase: Nt5b (116431472); 5'-nucleotidase: 116426969.
3) From the substrate of step 1: AMP => Adenosine. AMP + H2O <=> Adenosine + Orthophosphate (R00183, EC 3.1.3.5). Catalysed by 5'-nucleotidase: Nt5b; 5'-nucleotidase: 116426969.
4) Adenosine => Inosine. Adenosine + H2O <=> Inosine + Ammonia (R01560, EC 3.5.4.4). Catalysed by adenosine deaminase CECR1: 116432116.
5) Inosine <=> Hypoxanthine. Inosine + Orthophosphate <=> Hypoxanthine + alpha-D-Ribose 1-phosphate (R01863, EC 2.4.2.1). Catalysed by purine-nucleoside phosphorylase: 116424115.
6) Hypoxanthine => Xanthine. Hypoxanthine + NAD+ + H2O <=> Xanthine + NADH + H+ (R01768, EC 1.17.1.4). Catalysed by xanthine dehydrogenase/oxidase: ry (116432714), 116433044. Alternatively: Hypoxanthine + Oxygen + H2O <=> Xanthine + Hydrogen peroxide (R01769, EC 1.17.3.2). Catalysed by xanthine dehydrogenase/oxidase: ry, 116433044.
7) Xanthine => Urate. Xanthine + NAD+ + H2O <=> Urate + NADH + H+ (R02103, EC 1.17.1.4). Catalysed by xanthine dehydrogenase/oxidase: ry, 116433044. Alternatively: Xanthine + H2O + Oxygen <=> Urate + Hydrogen peroxide (R02107, EC 1.17.3.2). Catalysed by xanthine dehydrogenase/oxidase: ry, 116433044.

[Reaction sequence 3]
1) IMP => N6-(1,2-Dicarboxyethyl)-AMP. GTP + IMP + L-Aspartate <=> GDP + Orthophosphate + N6-(1,2-Dicarboxyethyl)-AMP (R01135, EC 6.3.4.4). Catalysed by adenylosuccinate synthase: Adss (116431846).
2) N6-(1,2-Dicarboxyethyl)-AMP => AMP. N6-(1,2-Dicarboxyethyl)-AMP <=> Fumarate + AMP (R01083, EC 4.3.2.2). Catalysed by adenylosuccinate lyase: Adsl (116429140).
3) AMP <=> ADP. ATP + AMP <=> 2 ADP (R00127, EC 2.7.4.3). Catalysed by adenylate kinase: Ak2 (116430417), Ak1 (116431330), 116434832; adenylate kinase: Ak6 (116426960). Alternatively: Nucleoside triphosphate + AMP <=> NDP + ADP (R00333, EC 2.7.4.10). Catalysed by nucleoside-triphosphate--adenylate kinase: Ak3 (116435095).
4) ADP <=> ATP. ATP + NDP <=> ADP + Nucleoside triphosphate (R00331, EC 2.7.4.6). Catalysed by nucleoside-diphosphate kinase: awd, nmdyn-D7, 116435203.

[Reaction sequence 4]
1) IMP => Xanthosine 5'-phosphate. IMP + NAD+ + H2O <=> Xanthosine 5'-phosphate + NADH + H+ (R01130, EC 1.1.1.205). Catalysed by IMP dehydrogenase: ras (116423897).
2) Xanthosine 5'-phosphate => GMP. ATP + Xanthosine 5'-phosphate + Ammonia <=> AMP + Diphosphate + GMP (R01230, EC 6.3.5.2). Catalysed by GMP synthase (glutamine-hydrolysing): bur (116426897). Alternatively: ATP + Xanthosine 5'-phosphate + L-Glutamine + H2O <=> AMP + Diphosphate + GMP + L-Glutamate (R01231, EC 6.3.5.2). Catalysed by GMP synthase (glutamine-hydrolysing): bur.
3) GMP <=> GDP. ATP + GMP <=> ADP + GDP (R00332, EC 2.7.4.8). Catalysed by guanylate kinase: 116423916.
4) GDP <=> GTP. ATP + GDP <=> ADP + GTP (R00330, EC 2.7.4.6). Catalysed by nucleoside-diphosphate kinase: awd, nmdyn-D7, 116435203.

[Reaction sequence 5]
1) UMP <=> UDP. ATP + UMP <=> ADP + UDP (R00158, EC 2.7.4.14). Catalysed by UMP-CMP kinase: Dak1 (116429739).
2) UDP <=> UTP. ATP + UDP <=> ADP + UTP (R00156, EC 2.7.4.6). Catalysed by nucleoside-diphosphate kinase: awd, nmdyn-D7, 116435203.
3) UTP => CTP. ATP + UTP + Ammonia <=> ADP + Orthophosphate + CTP (R00571, EC 6.3.4.2). Catalysed by CTP synthase: Ctps (116426816). Alternatively: ATP + UTP + L-Glutamine + H2O <=> ADP + Orthophosphate + CTP + L-Glutamate (R00573, EC 6.3.4.2). Catalysed by CTP synthase: Ctps.
4) CTP <=> CDP. ATP + CDP <=> ADP + CTP (R00570, EC 2.7.4.6). Catalysed by nucleoside-diphosphate kinase: awd, nmdyn-D7, 116435203.

[Reaction sequence 6]
1) GMP => Guanosine. GMP + H2O <=> Guanosine + Orthophosphate (R01227, EC 3.1.3.5). Catalysed by 5'-nucleotidase: Nt5b; 5'-nucleotidase: 116426969.
2) Guanosine <=> Guanine. Guanosine + Orthophosphate <=> Guanine + alpha-D-Ribose 1-phosphate (R02147, EC 2.4.2.1). Catalysed by purine-nucleoside phosphorylase: 116424115.
3) Guanine => Xanthine. Guanine + H2O <=> Xanthine + Ammonia (R01676, EC 3.5.4.3). Catalysed by guanine deaminase: DhpD (116428043).
4) Xanthine => Urate. Reaction R02103 (ry, 116433044), as in step 7 of reaction sequence 2. Alternatively: Reaction R02107 (ry, 116433044), as in step 7 of reaction sequence 2.

[Reaction sequence 7 (genes listed for only part of it)]
1) UDP <=> dUDP. Reaction R02018 (RnrL, RnrS), as in step 7 of reaction sequence 1.
2) dUDP <=> dUTP. Reaction R02331 (awd, nmdyn-D7, 116435203), as in step 8 of reaction sequence 1.
3) dUTP => dUMP. Reaction R02100. No gene is listed for this step.
4) dUMP => dTMP. dUMP + 5,10-Methylenetetrahydrofolate <=> Dihydrofolate + dTMP (R02101, EC 2.1.1.45). Catalysed by thymidylate synthase: Ts (116425894).
5) dTMP => dTDP. ATP + dTMP <=> ADP + dTDP (R02094, EC 2.7.4.9). Catalysed by dTMP kinase: 116432089.
6) dTDP <=> dTTP. ATP + dTDP <=> ADP + dTTP (R02093, EC 2.7.4.6). Catalysed by nucleoside-diphosphate kinase: awd, nmdyn-D7, 116435203.

[Further reactions]
  Adenine <=> AMP. AMP + Diphosphate <=> Adenine + 5-Phospho-alpha-D-ribose 1-diphosphate (R00190, EC 2.4.2.7). Catalysed by adenine phosphoribosyltransferase: Aprt (116425692).
  GDP => GMP. GDP + H2O <=> GMP + Orthophosphate (R00328, EC 3.6.1.6). Catalysed by ectonucleoside triphosphate diphosphohydrolase 5/6: NTPase (116430711); soluble calcium-activated nucleotidase 1: 116425319.
  GMP => IMP. IMP + Ammonia + NADP+ <=> GMP + NADPH + H+ (R01134, EC 1.7.1.7). Catalysed by GMP reductase: 116431857.
  Deoxyguanosine => dGMP. ATP + Deoxyguanosine <=> ADP + dGMP (R01967, EC 2.7.1.145). Catalysed by deoxynucleoside kinase: dnk (116423874).
  dGMP => Deoxyguanosine. dGMP + H2O <=> Deoxyguanosine + Orthophosphate (R01968, EC 3.1.3.5, 3.1.3.89). Catalysed by 5'-nucleotidase: Nt5b; 5'-deoxynucleotidase: 116430895; 5'-nucleotidase: 116426969.
  Deoxyguanosine <=> Guanine. Deoxyguanosine + Orthophosphate <=> Guanine + 2-Deoxy-D-ribose 1-phosphate (R01969, EC 2.4.2.1). Catalysed by purine-nucleoside phosphorylase: 116424115.
  dGMP <=> dGDP. ATP + dGMP <=> ADP + dGDP (R02090, EC 2.7.4.8). Catalysed by guanylate kinase: 116423916.
  UMP => Uridine. UMP + H2O <=> Uridine + Orthophosphate (R00963, EC 3.1.3.5). Catalysed by 5'-nucleotidase: Nt5b; 5'-nucleotidase: 116426969.
  Uridine => UMP. ATP + Uridine <=> ADP + UMP (R00964, EC 2.7.1.48). Catalysed by uridine kinase: 116426326, Uck (116434855).
  Uridine => UMP. GTP + Uridine <=> GDP + UMP (R00968, EC 2.7.1.48). Catalysed by uridine kinase: 116426326, Uck.
  Uridine <=> Uracil. Uridine + Orthophosphate <=> Uracil + alpha-D-Ribose 1-phosphate (R01876, EC 2.4.2.3). Catalysed by uridine phosphorylase: 116427626.
  CMP => Cytidine. CMP + H2O <=> Cytidine + Orthophosphate (R00511, EC 3.1.3.5, 3.1.3.91). Catalysed by 5'-nucleotidase: Nt5b; 5'-nucleotidase: 116426969; 7-methylguanosine nucleotidase: cN-IIIB (116426506).
  Cytidine => CMP. ATP + Cytidine <=> ADP + CMP (R00513, EC 2.7.1.48). Catalysed by uridine kinase: 116426326, Uck.
  CMP <=> CDP. ATP + CMP <=> ADP + CDP (R00512, EC 2.7.4.14). Catalysed by UMP-CMP kinase: Dak1.
  Cytidine => CMP. GTP + Cytidine <=> GDP + CMP (R00517, EC 2.7.1.48). Catalysed by uridine kinase: 116426326, Uck.
  Cytidine => Uridine. Cytidine + H2O <=> Uridine + Ammonia (R01878, EC 3.5.4.5). Catalysed by cytidine deaminase: 116434703.
  dCMP => dUMP. dCMP + H2O <=> dUMP + Ammonia (R01663, EC 3.5.4.12). Catalysed by dCMP deaminase: 116429675.
  dUMP => dUDP. ATP + dUMP <=> ADP + dUDP (R02098, EC 2.7.4.9). Catalysed by dTMP kinase: 116432089.
  dUMP => Deoxyuridine. dUMP + H2O <=> Deoxyuridine + Orthophosphate (R02102, EC 3.1.3.5, 3.1.3.89). Catalysed by 5'-nucleotidase: Nt5b; 5'-deoxynucleotidase: 116430895; 5'-nucleotidase: 116426969.
  Deoxyuridine => dUMP. ATP + Deoxyuridine <=> ADP + dUMP (R02099, EC 2.7.1.145). Catalysed by deoxynucleoside kinase: dnk.
  dCMP => Deoxycytidine. dCMP + H2O <=> Deoxycytidine + Orthophosphate (R01664, EC 3.1.3.5, 3.1.3.89). Catalysed by 5'-nucleotidase: Nt5b; 5'-deoxynucleotidase: 116430895; 5'-nucleotidase: 116426969.
  Deoxycytidine => dCMP. ATP + Deoxycytidine <=> ADP + dCMP (R01666, EC 2.7.1.145). Catalysed by deoxynucleoside kinase: dnk.
  dCMP <=> dCDP. ATP + dCMP <=> ADP + dCDP (R01665, EC 2.7.4.14). Catalysed by UMP-CMP kinase: Dak1.
  Deoxycytidine => Deoxyuridine. Deoxycytidine + H2O <=> Deoxyuridine + Ammonia (R02485, EC 3.5.4.5). Catalysed by cytidine deaminase: 116434703.
  dTMP => Thymidine. dTMP + H2O <=> Thymidine + Orthophosphate (R01569, EC 3.1.3.5, 3.1.3.89). Catalysed by 5'-nucleotidase: Nt5b; 5'-deoxynucleotidase: 116430895; 5'-nucleotidase: 116426969.
  Thymidine => dTMP. ATP + Thymidine <=> ADP + dTMP (R01567, EC 2.7.1.145). Catalysed by deoxynucleoside kinase: dnk.
  Adenosine <=> AMP. ATP + Adenosine <=> ADP + AMP (R00185, EC 2.7.1.20). Catalysed by adenosine kinase: Adk2 (116427177), 116430324.
  Adenosine <=> Adenine. Adenosine + Orthophosphate <=> Adenine + alpha-D-Ribose 1-phosphate (R01561, EC 2.4.2.1). Catalysed by purine-nucleoside phosphorylase: 116424115.
  Xanthosine 5'-phosphate => Xanthosine. Xanthosine 5'-phosphate + H2O <=> Xanthosine + Orthophosphate (R02719, EC 3.1.3.5). Catalysed by 5'-nucleotidase: Nt5b; 5'-nucleotidase: 116426969.
  Xanthosine <=> Xanthine. Xanthosine + Orthophosphate <=> Xanthine + alpha-D-Ribose 1-phosphate (R02297, EC 2.4.2.1). Catalysed by purine-nucleoside phosphorylase: 116424115.
  ATP => ADP. ATP + H2O <=> ADP + Orthophosphate (R00086, EC 3.6.1.15). Catalysed by nucleoside-triphosphatase: 116427497.
  XTP => Xanthosine 5'-phosphate. XTP + H2O <=> Xanthosine 5'-phosphate + Diphosphate (R02720, EC 3.6.1.66). Catalysed by XTP/dITP diphosphohydrolase: 116428451.
  dIDP <=> dITP. ATP + dIDP <=> ADP + dITP (R03530, EC 2.7.4.6). Catalysed by nucleoside-diphosphate kinase: awd, nmdyn-D7, 116435203.
  dITP => 2'-Deoxyinosine 5'-phosphate. dITP + H2O <=> 2'-Deoxyinosine 5'-phosphate + Diphosphate (R03531, EC 3.6.1.66). Catalysed by XTP/dITP diphosphohydrolase: 116428451.
  2'-Deoxyinosine 5'-phosphate => Deoxyinosine. 2'-Deoxyinosine 5'-phosphate + H2O <=> Deoxyinosine + Orthophosphate (R12958, EC 3.1.3.5, 3.1.3.89). Catalysed by 5'-nucleotidase: Nt5b; 5'-deoxynucleotidase: 116430895; 5'-nucleotidase: 116426969.
  Deoxyinosine <=> Hypoxanthine. Deoxyinosine + Orthophosphate <=> Hypoxanthine + 2-Deoxy-D-ribose 1-phosphate (R02748, EC 2.4.2.1). Catalysed by purine-nucleoside phosphorylase: 116424115.
  IDP <=> ITP. ATP + IDP <=> ADP + ITP (R00722, EC 2.7.4.6). Catalysed by nucleoside-diphosphate kinase: awd, nmdyn-D7, 116435203.
  IDP => IMP. IDP + H2O <=> IMP + Orthophosphate (R00961, EC 3.6.1.6). Catalysed by ectonucleoside triphosphate diphosphohydrolase 5/6: NTPase; soluble calcium-activated nucleotidase 1: 116425319.
  dAMP <=> dADP. ATP + dAMP <=> ADP + dADP (R01547, EC 2.7.4.3). Catalysed by adenylate kinase: Ak2, Ak1, 116434832; adenylate kinase: Ak6.
  dAMP => Deoxyadenosine. dAMP + H2O <=> Deoxyadenosine + Orthophosphate (R02088, EC 3.1.3.5, 3.1.3.89). Catalysed by 5'-nucleotidase: Nt5b; 5'-deoxynucleotidase: 116430895; 5'-nucleotidase: 116426969.
  Deoxyadenosine => dAMP. ATP + Deoxyadenosine <=> ADP + dAMP (R02089, EC 2.7.1.145). Catalysed by deoxynucleoside kinase: dnk.
  Deoxyadenosine => Deoxyinosine. Deoxyadenosine + H2O <=> Deoxyinosine + Ammonia (R02556, EC 3.5.4.4). Catalysed by adenosine deaminase CECR1: 116432116.
  Deoxyadenosine <=> Adenine. Deoxyadenosine + Orthophosphate <=> Adenine + 2-Deoxy-D-ribose 1-phosphate (R02557, EC 2.4.2.1). Catalysed by purine-nucleoside phosphorylase: 116424115.

Name of this pathway: Nucleotide metabolism - Nomia melanderi (Alkali bee)
KEGG pathway nmea01232
Class: Pathway map

[Modules complete in this genome]
  Adenine ribonucleotide biosynthesis, IMP => ADP,ATP (M00049)
  Guanine ribonucleotide biosynthesis, IMP => GDP,GTP (M00050)
  Pyrimidine ribonucleotide biosynthesis, UMP => UDP/UTP,CDP/CTP (M00052)
  Deoxyribonucleotide biosynthesis, ADP/GDP/CDP/UDP => dATP/dGTP/dCTP/dUTP (M00053)
  Guanine ribonucleotide degradation, GMP => Urate (M00959)
  Adenine ribonucleotide degradation, AMP => Urate (M00958)
